Pathway: Phosphonate and phosphinate metabolism - Sulfurospirillum sp. hDNRA2
KEGG pathway sulh00440
Organism: Sulfurospirillum sp. hDNRA2 (Prokaryotes > Bacteria > Campylobacterota > Sulfurospirillum)
Projected from a reference pathway through KEGG orthologs, so not all of it need apply to this organism.
Only part of this genome's gene assignments is listed here.
Class: Metabolism > Metabolism of other amino acids

## Reactions
2-Aminoethylphosphonate => Phosphonoacetaldehyde. 2-Aminoethylphosphonate + Pyruvate <=> Phosphonoacetaldehyde + L-Alanine (R04152, EC 2.6.1.37). Catalysed by 2-aminoethylphosphonate-pyruvate transaminase: phnW (NL930_01180).
